One subsystem of AGORA2 Cutibacterium acnes HL002PA2, a genome-scale metabolic model of Cutibacterium acnes HL002PA2, version 2.01: 19 reactions and 23 genes.

reaction | equation | compartment | EC | gene rule | PMID
ATP phosphoribosyltransferase | ATP + 5-Phospho-alpha-D-ribose 1-diphosphate -> Diphosphate + 1-(5-Phosphoribosyl)-ATP | cytosol | 2.4.2.17 | 765116.3.94_1.peg | -
phosphoribosyl-ATP pyrophosphatase | H2O + 1-(5-Phosphoribosyl)-ATP -> H+ + Diphosphate + 1-(5-Phosphoribosyl)-AMP | cytosol | 3.6.1.31 | 765116.3.95_4.peg | -
phosphoribosyl-AMP cyclohydrolase | H2O + 1-(5-Phosphoribosyl)-AMP -> 1-(5-Phosphoribosyl)-5-[(5-phosphoribosylamino)methylideneamino]imidazole-4-carboxamide | cytosol | 3.5.4.19 | 765116.3.1826_5.peg | -
1-(5-phosphoribosyl)-5-[(5-phosphoribosylamino)methylideneamino)imidazole-4-carboxamide isomerase | 1-(5-Phosphoribosyl)-5-[(5-phosphoribosylamino)methylideneamino]imidazole-4-carboxamide <-> 5-[(5-phospho-1-deoxyribulos-1-ylamino)methylideneamino]-1-(5-phosphoribosyl)imidazole-4-carboxamide | cytosol | 5.3.1.16 | 765116.3.1793_6.peg | -
Imidazole-glycerol-3-phosphate synthase | L-glutamine + 5-[(5-phospho-1-deoxyribulos-1-ylamino)methylideneamino]-1-(5-phosphoribosyl)imidazole-4-carboxamide -> 5-Amino-1-(5-Phospho-D-ribosyl)imidazole-4-carboxamide + D-erythro-1-(Imidazol-4-yl)glycerol 3-phosphate + L-glutamate + H+ | cytosol | 2.4.2.- | 765116.3.1794_7.peg | -
imidazoleglycerol-phosphate dehydratase | D-erythro-1-(Imidazol-4-yl)glycerol 3-phosphate -> H2O + 3-(Imidazol-4-yl)-2-oxopropyl phosphate | cytosol | 4.2.1.19 | 765116.3.1795_8.peg | -
Histidinol-phosphate aminotransferase (EC 2.6.1.9) | 2-Oxoglutarate + L-Histidinol phosphate <-> L-glutamate + 3-(Imidazol-4-yl)-2-oxopropyl phosphate | cytosol | 2.6.1.9 | 765116.3.1796_9.peg | -
histidinol-phosphatase | H2O + L-Histidinol phosphate -> L-Histidinol + phosphate | cytosol | 3.1.3.15 | 765116.3.1675_12.peg | -
histidinol dehydrogenase | H2O + L-Histidinol + 2 NAD+ -> 3 H+ + L-histidine + 2 NADH | cytosol | 1.1.1.23 | 765116.3.1797_15.peg | -
Histidase | L-histidine -> Ammonium + Urocanate | cytosol | 4.3.1.3 | WP_002518175.1 or HMPREF9614_RS08805 | -
Urocanase | H2O + Urocanate -> 4-Imidazolone-5-propanoate | cytosol | 4.2.1.49 | WP_032505792.1 or HMPREF9614_RS08825 | -
Imidazolonepropionase | 4-Imidazolone-5-propanoate + H2O -> N-Formimidoyl-L-glutamate + H+ | cytosol | 3.5.2.7 | WP_002516336.1 or HMPREF9614_RS08810 | -
formimidoylglutamase | N-Formimidoyl-L-glutamate + H2O + H+ -> Formamide + L-glutamate | cytosol | 3.5.3.8 | HMPREF9614_RS04865 | -
N-Formimino-L-glutamate iminohydrolase | N-Formimidoyl-L-glutamate + H2O + H+ <-> N-Formyl-L-glutamate + Ammonium | cytosol | 3.5.3.8 | HMPREF9614_RS08815 | -
Nforglu[c] amidohydrolase irreversible | H2O + N-Formyl-L-glutamate -> Formate + L-glutamate | cytosol | - | HMPREF9614_RS08820 | -
N-Formyl-L-aspartate amidohydrolase | H2O + N-Formyl-L-aspartate <-> L-aspartate + Formate | cytosol | - | WP_002515543.1 or HMPREF9614_RS02035 | -
L-histidinol:NAD+ oxidoreductase | L-Histidinol + NAD+ <-> H+ + L-Histidinal + NADH | cytosol | - | (HMPREF9614_RS02820 or WP_002517847.1) or (WP_002517847.1 or HMPREF9614_RS02820) | -
L-histidinal:NAD+ oxidoreductase | H2O + L-Histidinal + NAD+ -> 2 H+ + L-histidine + NADH | cytosol | - | (HMPREF9614_RS02820 or WP_002517847.1) or (WP_002517847.1 or HMPREF9614_RS02820) | -
Imidazole Acetaldeyde Dehydrogenase | H2O + imidazole-4-acetaldehyde + NAD+ -> 2 H+ + imidazol-4-ylacetate + NADH | cytosol | 1.2.1.3 | WP_002516030.1 | -

Subsystem: Histidine metabolism